filtered-Reactions.tbl (DriesClose/Validation-PaRMMoSaHN): L-Ndelta-acetylornithine biosynthesis
Organism: an organism or community that the file does not name
3 reactions and 2 genes.

reaction | equation | compartment | EC | gene rule | PMID
rxn00179_c0: ATP:L-glutamate 5-phosphotransferase | ATP + L-Glutamate <=> ADP + L-Glutamyl 5-phosphate | cytosol | 2.7.2.11 | KMAKEL_19090 | -
rxn02373_c0: L-glutamate-5-semialdehyde:NADP+ 5-oxidoreductase (phosphorylating) | H+ + NADPH + L-Glutamyl 5-phosphate => Phosphate + NADP + L-Glutamate5-semialdehyde | cytosol | 1.2.1.41 | KMAKEL_19105 | -
rxn02990_c0: (S)-4-Amino-5-oxopentanoate:NADP+ 5-oxidoreductase | NADPH + L-Glutamyl 1-phosphate => Phosphate + NADP + L-Glutamate1-semialdehyde | cytosol | 1.2.1.41 | KMAKEL_19105 | -

Genes: KMAKEL_19090, KMAKEL_19105